Fatty acid metabolism - Chlamydia trachomatis F/11-96
KEGG pathway ctch01212
Organism: Chlamydia trachomatis F/11-96 (Prokaryotes > Bacteria > Chlamydiota > Chlamydia)
Projected from a reference pathway through KEGG orthologs, so not all of it need apply to this organism.
Class: Pathway map

Fatty acid biosynthesis, elongation (module M00083, complete in this genome)
1. Acetyl-[acyl-carrier protein] + Malonyl-[acyl-carrier protein] => Acetoacetyl-[acp]. Acetyl-[acyl-carrier protein] + Malonyl-[acyl-carrier protein] <=> Acetoacetyl-[acp] + CO2 + Acyl-carrier protein (R04355, EC 2.3.1.179). Catalysed by 3-oxoacyl-[acyl-carrier-protein] synthase II: O173_04300.
2. Acetoacetyl-[acp] => (3R)-3-Hydroxybutanoyl-[acyl-carrier protein]. (3R)-3-Hydroxybutanoyl-[acyl-carrier protein] + NADP+ <=> Acetoacetyl-[acp] + NADPH + H+ (R04533, EC 1.1.1.100). Catalysed by 3-oxoacyl-[acyl-carrier protein] reductase: O173_01290.
3. (3R)-3-Hydroxybutanoyl-[acyl-carrier protein] => But-2-enoyl-[acyl-carrier protein]. (3R)-3-Hydroxybutanoyl-[acyl-carrier protein] <=> But-2-enoyl-[acyl-carrier protein] + H2O (R04428, EC 4.2.1.59). Catalysed by 3-hydroxyacyl-[acyl-carrier-protein] dehydratase: O173_02940.
4. But-2-enoyl-[acyl-carrier protein] => Butyryl-[acp]. Butyryl-[acp] + NAD+ <=> But-2-enoyl-[acyl-carrier protein] + NADH + H+ (R04429, EC 1.3.1.9). Catalysed by enoyl-[acyl-carrier protein] reductase I: O173_00565. Alternatively: Butyryl-[acp] + NADP+ <=> But-2-enoyl-[acyl-carrier protein] + NADPH + H+ (R04430, EC 1.3.1.10). Catalysed by enoyl-[acyl-carrier protein] reductase I: O173_00565.
5. Butyryl-[acp] + Malonyl-[acyl-carrier protein] => 3-Oxohexanoyl-[acp]. Butyryl-[acp] + Malonyl-[acyl-carrier protein] <=> 3-Oxohexanoyl-[acp] + CO2 + Acyl-carrier protein (R04952, EC 2.3.1.179). Catalysed by 3-oxoacyl-[acyl-carrier-protein] synthase II: O173_04300.
6. 3-Oxohexanoyl-[acp] => (3R)-3-Hydroxyhexanoyl-[acyl-carrier protein]. (3R)-3-Hydroxyhexanoyl-[acyl-carrier protein] + NADP+ <=> 3-Oxohexanoyl-[acp] + NADPH + H+ (R04953, EC 1.1.1.100). Catalysed by 3-oxoacyl-[acyl-carrier protein] reductase: O173_01290.
7. (3R)-3-Hydroxyhexanoyl-[acyl-carrier protein] => trans-Hex-2-enoyl-[acp]. (3R)-3-Hydroxyhexanoyl-[acyl-carrier protein] <=> trans-Hex-2-enoyl-[acp] + H2O (R04954, EC 4.2.1.59). Catalysed by 3-hydroxyacyl-[acyl-carrier-protein] dehydratase: O173_02940.
8. trans-Hex-2-enoyl-[acp] => Hexanoyl-[acp]. Hexanoyl-[acp] + NAD+ <=> trans-Hex-2-enoyl-[acp] + NADH + H+ (R04955, EC 1.3.1.9). Catalysed by enoyl-[acyl-carrier protein] reductase I: O173_00565. Alternatively: Hexanoyl-[acp] + NADP+ <=> trans-Hex-2-enoyl-[acp] + NADPH + H+ (R04956, EC 1.3.1.10). Catalysed by enoyl-[acyl-carrier protein] reductase I: O173_00565.
9. Hexanoyl-[acp] + Malonyl-[acyl-carrier protein] => 3-Oxooctanoyl-[acp]. Hexanoyl-[acp] + Malonyl-[acyl-carrier protein] <=> 3-Oxooctanoyl-[acp] + CO2 + Acyl-carrier protein (R04957, EC 2.3.1.179). Catalysed by 3-oxoacyl-[acyl-carrier-protein] synthase II: O173_04300.
10. 3-Oxooctanoyl-[acp] => (3R)-3-Hydroxyoctanoyl-[acyl-carrier protein]. (3R)-3-Hydroxyoctanoyl-[acyl-carrier protein] + NADP+ <=> 3-Oxooctanoyl-[acp] + NADPH + H+ (R04536, EC 1.1.1.100). Catalysed by 3-oxoacyl-[acyl-carrier protein] reductase: O173_01290.
11. (3R)-3-Hydroxyoctanoyl-[acyl-carrier protein] => trans-Oct-2-enoyl-[acp]. (3R)-3-Hydroxyoctanoyl-[acyl-carrier protein] <=> trans-Oct-2-enoyl-[acp] + H2O (R04537, EC 4.2.1.59). Catalysed by 3-hydroxyacyl-[acyl-carrier-protein] dehydratase: O173_02940.
12. trans-Oct-2-enoyl-[acp] => Octanoyl-[acp]. Octanoyl-[acp] + NAD+ <=> trans-Oct-2-enoyl-[acp] + NADH + H+ (R04958, EC 1.3.1.9). Catalysed by enoyl-[acyl-carrier protein] reductase I: O173_00565. Alternatively: Octanoyl-[acp] + NADP+ <=> trans-Oct-2-enoyl-[acp] + NADPH + H+ (R04959, EC 1.3.1.10). Catalysed by enoyl-[acyl-carrier protein] reductase I: O173_00565.
13. Octanoyl-[acp] + Malonyl-[acyl-carrier protein] => 3-Oxodecanoyl-[acp]. Octanoyl-[acp] + Malonyl-[acyl-carrier protein] <=> 3-Oxodecanoyl-[acp] + CO2 + Acyl-carrier protein (R04960, EC 2.3.1.179). Catalysed by 3-oxoacyl-[acyl-carrier-protein] synthase II: O173_04300.
14. 3-Oxodecanoyl-[acp] => (3R)-3-Hydroxydecanoyl-[acyl-carrier protein]. (3R)-3-Hydroxydecanoyl-[acyl-carrier protein] + NADP+ <=> 3-Oxodecanoyl-[acp] + NADPH (R04534, EC 1.1.1.100). Catalysed by 3-oxoacyl-[acyl-carrier protein] reductase: O173_01290.
15. (3R)-3-Hydroxydecanoyl-[acyl-carrier protein] => trans-Dec-2-enoyl-[acp]. (3R)-3-Hydroxydecanoyl-[acyl-carrier protein] <=> trans-Dec-2-enoyl-[acp] + H2O (R04535, EC 4.2.1.59). Catalysed by 3-hydroxyacyl-[acyl-carrier-protein] dehydratase: O173_02940.
16. trans-Dec-2-enoyl-[acp] => Decanoyl-[acp]. Decanoyl-[acp] + NAD+ <=> trans-Dec-2-enoyl-[acp] + NADH + H+ (R04961, EC 1.3.1.9). Catalysed by enoyl-[acyl-carrier protein] reductase I: O173_00565. Alternatively: Decanoyl-[acp] + NADP+ <=> trans-Dec-2-enoyl-[acp] + NADPH + H+ (R04962, EC 1.3.1.10). Catalysed by enoyl-[acyl-carrier protein] reductase I: O173_00565.
17. Decanoyl-[acp] + Malonyl-[acyl-carrier protein] => 3-Oxododecanoyl-[acp]. Decanoyl-[acp] + Malonyl-[acyl-carrier protein] <=> 3-Oxododecanoyl-[acp] + CO2 + Acyl-carrier protein (R04963, EC 2.3.1.179). Catalysed by 3-oxoacyl-[acyl-carrier-protein] synthase II: O173_04300.
18. 3-Oxododecanoyl-[acp] => (3R)-3-Hydroxydodecanoyl-[acyl-carrier protein]. (3R)-3-Hydroxydodecanoyl-[acyl-carrier protein] + NADP+ <=> 3-Oxododecanoyl-[acp] + NADPH + H+ (R04964, EC 1.1.1.100). Catalysed by 3-oxoacyl-[acyl-carrier protein] reductase: O173_01290.
19. (3R)-3-Hydroxydodecanoyl-[acyl-carrier protein] => trans-Dodec-2-enoyl-[acp]. (3R)-3-Hydroxydodecanoyl-[acyl-carrier protein] <=> trans-Dodec-2-enoyl-[acp] + H2O (R04965, EC 4.2.1.59). Catalysed by 3-hydroxyacyl-[acyl-carrier-protein] dehydratase: O173_02940.
20. trans-Dodec-2-enoyl-[acp] => Dodecanoyl-[acyl-carrier protein]. Dodecanoyl-[acyl-carrier protein] + NAD+ <=> trans-Dodec-2-enoyl-[acp] + NADH + H+ (R04724, EC 1.3.1.9). Catalysed by enoyl-[acyl-carrier protein] reductase I: O173_00565. Alternatively: Dodecanoyl-[acyl-carrier protein] + NADP+ <=> trans-Dodec-2-enoyl-[acp] + NADPH + H+ (R04725, EC 1.3.1.10). Catalysed by enoyl-[acyl-carrier protein] reductase I: O173_00565.
21. Dodecanoyl-[acyl-carrier protein] + Malonyl-[acyl-carrier protein] => 3-Oxotetradecanoyl-[acp]. Dodecanoyl-[acyl-carrier protein] + Malonyl-[acyl-carrier protein] <=> 3-Oxotetradecanoyl-[acp] + CO2 + Acyl-carrier protein (R04726, EC 2.3.1.179). Catalysed by 3-oxoacyl-[acyl-carrier-protein] synthase II: O173_04300.
22. 3-Oxotetradecanoyl-[acp] => (3R)-3-Hydroxytetradecanoyl-[acyl-carrier protein]. (3R)-3-Hydroxytetradecanoyl-[acyl-carrier protein] + NADP+ <=> 3-Oxotetradecanoyl-[acp] + NADPH + H+ (R04566, EC 1.1.1.100). Catalysed by 3-oxoacyl-[acyl-carrier protein] reductase: O173_01290.
23. (3R)-3-Hydroxytetradecanoyl-[acyl-carrier protein] => trans-Tetradec-2-enoyl-[acp]. (3R)-3-Hydroxytetradecanoyl-[acyl-carrier protein] <=> trans-Tetradec-2-enoyl-[acp] + H2O (R04568, EC 4.2.1.59). Catalysed by 3-hydroxyacyl-[acyl-carrier-protein] dehydratase: O173_02940.
24. trans-Tetradec-2-enoyl-[acp] => Tetradecanoyl-[acp]. Tetradecanoyl-[acp] + NAD+ <=> trans-Tetradec-2-enoyl-[acp] + NADH + H+ (R04966, EC 1.3.1.9). Catalysed by enoyl-[acyl-carrier protein] reductase I: O173_00565. Alternatively: Tetradecanoyl-[acp] + NADP+ <=> trans-Tetradec-2-enoyl-[acp] + NADPH + H+ (R04967, EC 1.3.1.10). Catalysed by enoyl-[acyl-carrier protein] reductase I: O173_00565.
25. Tetradecanoyl-[acp] + Malonyl-[acyl-carrier protein] => 3-Oxohexadecanoyl-[acp]. Tetradecanoyl-[acp] + Malonyl-[acyl-carrier protein] <=> 3-Oxohexadecanoyl-[acp] + CO2 + Acyl-carrier protein (R04968, EC 2.3.1.179). Catalysed by 3-oxoacyl-[acyl-carrier-protein] synthase II: O173_04300.
26. 3-Oxohexadecanoyl-[acp] => (3R)-3-Hydroxypalmitoyl-[acyl-carrier protein]. (3R)-3-Hydroxypalmitoyl-[acyl-carrier protein] + NADP+ <=> 3-Oxohexadecanoyl-[acp] + NADPH + H+ (R04543, EC 1.1.1.100). Catalysed by 3-oxoacyl-[acyl-carrier protein] reductase: O173_01290.
27. (3R)-3-Hydroxypalmitoyl-[acyl-carrier protein] => trans-Hexadec-2-enoyl-[acp]. (3R)-3-Hydroxypalmitoyl-[acyl-carrier protein] <=> trans-Hexadec-2-enoyl-[acp] + H2O (R04544, EC 4.2.1.59). Catalysed by 3-hydroxyacyl-[acyl-carrier-protein] dehydratase: O173_02940.
28. trans-Hexadec-2-enoyl-[acp] => Hexadecanoyl-[acp]. Hexadecanoyl-[acp] + NAD+ <=> trans-Hexadec-2-enoyl-[acp] + NADH + H+ (R04969, EC 1.3.1.9). Catalysed by enoyl-[acyl-carrier protein] reductase I: O173_00565. Alternatively: Hexadecanoyl-[acp] + NADP+ <=> trans-Hexadec-2-enoyl-[acp] + NADPH + H+ (R04970, EC 1.3.1.10). Catalysed by enoyl-[acyl-carrier protein] reductase I: O173_00565.

Fatty acid biosynthesis, initiation (module M00082, complete in this genome)
1. Acetyl-CoA => Malonyl-CoA. ATP + Acetyl-CoA + HCO3- <=> ADP + Orthophosphate + Malonyl-CoA (R00742, EC 6.4.1.2). Catalysed by acetyl-CoA carboxylase, biotin carboxylase subunit: O173_00670; acetyl-CoA carboxylase carboxyl transferase subunit alpha: O173_01440; acetyl-CoA carboxylase carboxyl transferase subunit beta: O173_01585; acetyl-CoA carboxylase biotin carboxyl carrier protein: O173_00665.
2. Malonyl-CoA => Malonyl-[acyl-carrier protein]. Malonyl-CoA + Acyl-carrier protein <=> CoA + Malonyl-[acyl-carrier protein] (R01626, EC 2.3.1.39). Catalysed by [acyl-carrier-protein] S-malonyltransferase: O173_01295.
3. From the substrate of step 1: Acetyl-CoA => Acetyl-[acyl-carrier protein]. Reaction R01624. No gene is listed for this step.
4. Acetyl-[acyl-carrier protein] + Malonyl-[acyl-carrier protein] => Acetoacetyl-[acp]. Reaction R04355 (O173_04300), as in step 1 of module M00083.
* Alternative to steps 3-4: Acetyl-CoA + Malonyl-[acyl-carrier protein] => Acetoacetyl-[acp]. Acetyl-CoA + Malonyl-[acyl-carrier protein] <=> Acetoacetyl-[acp] + CoA + CO2 (R10707, EC 2.3.1.180). Catalysed by 3-oxoacyl-[acyl-carrier-protein] synthase III: O173_01300.

Further reactions
* Hexadecanoyl-[acp] => 3-Oxostearoyl-[acp]. Hexadecanoyl-[acp] + Malonyl-[acyl-carrier protein] <=> 3-Oxostearoyl-[acp] + Acyl-carrier protein + CO2 (R07762, EC 2.3.1.179). Catalysed by 3-oxoacyl-[acyl-carrier-protein] synthase II: O173_04300.
* 3-Oxostearoyl-[acp] => (3R)-3-Hydroxyoctadecanoyl-[acyl-carrier protein]. 3-Oxostearoyl-[acp] + NADPH + H+ <=> (3R)-3-Hydroxyoctadecanoyl-[acyl-carrier protein] + NADP+ (R07763, EC 1.1.1.100). Catalysed by 3-oxoacyl-[acyl-carrier protein] reductase: O173_01290.
* (3R)-3-Hydroxyoctadecanoyl-[acyl-carrier protein] => (2E)-Octadecenoyl-[acp]. (3R)-3-Hydroxyoctadecanoyl-[acyl-carrier protein] <=> (2E)-Octadecenoyl-[acp] + H2O (R07764, EC 2.3.1.-, 4.2.1.-). Catalysed by 3-hydroxyacyl-[acyl-carrier-protein] dehydratase: O173_02940.
* (2E)-Octadecenoyl-[acp] => Octadecanoyl-[acyl-carrier protein]. (2E)-Octadecenoyl-[acp] + NADH + H+ <=> Octadecanoyl-[acyl-carrier protein] + NAD+ (R07765, EC 1.3.1.9). Catalysed by enoyl-[acyl-carrier protein] reductase I: O173_00565.

Modules complete in this genome
* Fatty acid biosynthesis, initiation (M00082)
* Fatty acid biosynthesis, elongation (M00083)
